One subsystem of AGORA2 Selenomonas ruminantium L14, a genome-scale metabolic model of Selenomonas ruminantium L14, version 2.01: 21 reactions and 11 genes.

- (R)-2,3-Dihydroxy-3-methylpentanoate + NADP+ <=> (R)-3-Hydroxy-3-methyl-2-oxopentanoate + H+ + NADPH in the cytosol. (R)-2,3-Dihydroxy-3-methylpentanoate:NADP+ oxidoreductase (EC 1.1.1.86), encoded by Selenomonas_ruminantium_L14__.RAST.CDS.2526.
- (S)-2-Aceto-2-hydroxybutanoate <=> (R)-3-Hydroxy-3-methyl-2-oxopentanoate in the cytosol. (S)-2-Aceto-2-hydroxybutanoate isomerase (EC 1.1.1.86, 5.4.99.3), encoded by Selenomonas_ruminantium_L14__.RAST.CDS.2526.
- (R)-2,3-Dihydroxy-3-methylbutanoate => 3-methyl-2-oxobutanoate + H2O in the cytosol. dihydroxy-acid dehydratase (2,3-dihydroxy-3-methylbutanoate) (EC 4.2.1.9), encoded by Selenomonas_ruminantium_L14__.RAST.CDS.2182.
- 3-Carboxy-3-hydroxy-4-methylpentanoate + CoA + H+ <=> 3-methyl-2-oxobutanoate + Acetyl-CoA + H2O in the cytosol. 3-methyl-2-oxobutanoate synthase (EC 2.3.3.13, 4.1.3.12), encoded by Selenomonas_ruminantium_L14__.RAST.CDS.1971.
- 2-Oxoglutarate + L-valine <=> 3-methyl-2-oxobutanoate + L-glutamate in the cytosol. Valine Transaminase (EC 2.6.1.42, 2.6.1.6), encoded by Selenomonas_ruminantium_L14__.RAST.CDS.2099.
- 2-Oxoglutarate + L-isoleucine <=> 3-methyl-2-oxopentanoate + L-glutamate in the cytosol. Isoleucine Transaminase (EC 2.6.1.42), encoded by Selenomonas_ruminantium_L14__.RAST.CDS.2099.
- 3-methyl-2-oxopentanoate + CoA + NAD+ => 2-methylbutanoyl-CoA(4-) + CO2 + NADH in the cytosol. 2-oxoisovalerate dehydrogenase (acylating; 3-methyl-2-oxopentanoate) (EC 1.2.1.25), no gene assigned.
- 2-Oxoglutarate + L-leucine <=> 4-methyl-2-oxopentanoate + L-glutamate in the cytosol. Leucine Transaminase (EC 2.6.1.42, 2.6.1.6, 2.6.1.67), encoded by Selenomonas_ruminantium_L14__.RAST.CDS.2099.
- 4-methyl-2-oxopentanoate + CoA + NAD+ <=> CO2 + Isovaleryl-CoA + NADH in the cytosol. 2-oxoisovalerate dehydrogenase (acylating; 4-methyl-2-oxopentaoate) (EC 1.2.1.25), no gene assigned.
- (R)-2,3-Dihydroxy-3-methylpentanoate => 3-methyl-2-oxopentanoate + H2O in the cytosol. Dihydroxy-acid dehydratase (2,3-dihydroxy-3-methylpentanoate) (EC 4.2.1.9), encoded by Selenomonas_ruminantium_L14__.RAST.CDS.2182.
- 3-Carboxy-2-hydroxy-4-methylpentanoate + NAD+ <=> 3-Carboxy-4-methyl-2-oxopentanoate + H+ + NADH in the cytosol. 3-isopropylmalate dehydrogenase (EC 1.1.1.85), encoded by Selenomonas_ruminantium_L14__.RAST.CDS.2529.
- 3-Carboxy-4-methyl-2-oxopentanoate + H+ => 4-methyl-2-oxopentanoate + CO2 in the cytosol. 2-Oxo-4-methyl-3-carboxypentanoate decarboxylation (EC 1.1.1.85), no gene assigned.
- 3-Carboxy-2-hydroxy-4-methylpentanoate <=> 2-Isopropylmaleate + H2O in the cytosol. 3-isopropylmalate dehydratase (EC 4.2.1.33), encoded by Selenomonas_ruminantium_L14__.RAST.CDS.2528 or Selenomonas_ruminantium_L14__.RAST.CDS.2527 or (Selenomonas_ruminantium_L14__.RAST.CDS.2528 and Selenomonas_ruminantium_L14__.RAST.CDS.2527).
- 2-Isopropylmaleate + H2O <=> 3-Carboxy-3-hydroxy-4-methylpentanoate in the cytosol. 2-isopropylmalate hydratase (EC 4.2.1.33), encoded by Selenomonas_ruminantium_L14__.RAST.CDS.2528 or Selenomonas_ruminantium_L14__.RAST.CDS.2527 or (Selenomonas_ruminantium_L14__.RAST.CDS.2527 and Selenomonas_ruminantium_L14__.RAST.CDS.2528).
- (R)-2,3-Dihydroxy-3-methylbutanoate + NADP+ <=> (S)-2-Acetolactate + H+ + NADPH in the cytosol. ketol-acid reductoisomerase (2,3-dihydroxy-3-methylbutanoate) (EC 1.1.1.86), encoded by Selenomonas_ruminantium_L14__.RAST.CDS.2526.
- (S)-2-Acetolactate + Thiamine diphosphate <=> Hydroxy ethyl Thiamin diphosphate + Pyruvate in the cytosol. 2-Acetolactate pyruvate-lyase (carboxylating) (EC 2.2.1.6), encoded by (Selenomonas_ruminantium_L14__.RAST.CDS.575 or Selenomonas_ruminantium_L14__.RAST.CDS.2530) and (Selenomonas_ruminantium_L14__.RAST.CDS.2525 or Selenomonas_ruminantium_L14__.RAST.CDS.576).
- 2-Oxobutanoate + Hydroxy ethyl Thiamin diphosphate <=> (S)-2-Aceto-2-hydroxybutanoate + Thiamine diphosphate in the cytosol. (S)-2-Aceto-2-hydroxybutanoate pyruvate-lyase (carboxylating) (EC 2.2.1.6), encoded by (Selenomonas_ruminantium_L14__.RAST.CDS.2530 or Selenomonas_ruminantium_L14__.RAST.CDS.575) and (Selenomonas_ruminantium_L14__.RAST.CDS.576 or Selenomonas_ruminantium_L14__.RAST.CDS.2525).
- H+ + Pyruvate + Thiamine diphosphate => CO2 + Hydroxy ethyl Thiamin diphosphate in the cytosol. pyruvatethiamin diphosphate acetaldehydetransferase (EC 2.2.1.6), encoded by (Selenomonas_ruminantium_L14__.RAST.CDS.576 or Selenomonas_ruminantium_L14__.RAST.CDS.2525) and (Selenomonas_ruminantium_L14__.RAST.CDS.575 or Selenomonas_ruminantium_L14__.RAST.CDS.2530).
- (S)-2-Acetolactate <=> 2-Oxo-3-hydroxyisovalerate in the cytosol. (S)-2-Acetolactate isomerase (EC 5.4.99.3, 1.1.1.86), encoded by Selenomonas_ruminantium_L14__.RAST.CDS.2526.
- (R)-2,3-Dihydroxy-3-methylbutanoate + NADP+ <=> 2-Oxo-3-hydroxyisovalerate + H+ + NADPH in the cytosol. ketol-acid reductoisomerase (2,3-dihydroxy-3-methylbutanoate) (EC 1.1.1.86), encoded by Selenomonas_ruminantium_L14__.RAST.CDS.2526.
- H+ + (S)-methylmalonyl-CoA(5-) => CO2 + Propanoyl-CoA in the cytosol. Methylmalonyl Coenzyme A Decarboxylase (EC 4.1.1.9), no gene assigned.

Genes: Selenomonas_ruminantium_L14__.RAST.CDS.2526, Selenomonas_ruminantium_L14__.RAST.CDS.1971, Selenomonas_ruminantium_L14__.RAST.CDS.2530, Selenomonas_ruminantium_L14__.RAST.CDS.575, Selenomonas_ruminantium_L14__.RAST.CDS.576, Selenomonas_ruminantium_L14__.RAST.CDS.2525, Selenomonas_ruminantium_L14__.RAST.CDS.2182, Selenomonas_ruminantium_L14__.RAST.CDS.2099, Selenomonas_ruminantium_L14__.RAST.CDS.2529, Selenomonas_ruminantium_L14__.RAST.CDS.2528, Selenomonas_ruminantium_L14__.RAST.CDS.2527

Subsystem: Valine, leucine, and isoleucine metabolism